Folate Metabolism in an organism or community that the file does not name
Subsystem of E. coli iJR904 (bioasp/meneco-pp), a genome-scale metabolic model of an organism or community that the file does not name. It holds 5 reactions.
The model file names no subsystems; reactions are grouped by the subsystem or pathway that their identifiers have in BiGG, VMH, KEGG or MetaCyc, so a group may be only a fragment of its pathway.

reaction | equation | compartment | EC | gene rule | PMID
DHNPA2 | Dihydroneopterin => Glycolaldehyde + 6-hydroxymethyl dihydropterin | cytosol | - | - | -
Glycolaldehyde dehydrogenase | Glycolaldehyde + H2O + Nicotinamide adenine dinucleotide => 2 H+ + Glycolate C2H3O3 + Nicotinamide adenine dinucleotide - reduced | cytosol | 1.2.1.21 | - | -
Methylenetetrahydrofolate dehydrogenase (NADP) | 5,10-Methylenetetrahydrofolate + Nicotinamide adenine dinucleotide phosphate <=> 5,10-Methenyltetrahydrofolate + Nicotinamide adenine dinucleotide phosphate - reduced | cytosol | 1.5.1.5 | - | -
Methenyltetrahydrofolate cyclohydrolase | H2O + 5,10-Methenyltetrahydrofolate <=> 10-Formyltetrahydrofolate + H+ | cytosol | 1.5.1.15, 3.5.4.9 | - | -
Formyltetrahydrofolate deformylase | 10-Formyltetrahydrofolate + H2O => H+ + 5,6,7,8-Tetrahydrofolate + Formate | cytosol | 3.5.1.10 | - | -